Squalene and cholesterol synthesis in Staphylococcus aureus subsp aureus RN4220
Subsystem of AGORA2 Staphylococcus aureus subsp aureus RN4220, a genome-scale metabolic model of Staphylococcus aureus subsp aureus RN4220, version 2.01. It holds 5 reactions and 5 genes.

reaction | equation | compartment | EC | gene rule | PMID
HMGCOAS: Hydroxymethylglutaryl CoA synthase | CoA + H+ + Hydroxymethylglutaryl-CoA <-> Acetoacetyl-CoA + Acetyl-CoA + H2O | cytosol | 2.3.3.10 | GG5_RS0101660 | -
MEVK1c: Mevalonate Kinase (ATP) Cytosol | ATP + (R)-mevalonate -> (R)-5-phosphonatomevalonate(3-) + ADP + H+ | cytosol | - | GG5_RS0112325 | -
PMEVKc: Phosphomevalonate Kinase, Cytosol | (R)-5-phosphonatomevalonate(3-) + ATP -> (R)-5-Diphosphomevalonate + ADP | cytosol | - | GG5_RS0112335 | -
DPMVDc: Diphosphomevalonate Decarboxylase, Cytosol | (R)-5-Diphosphomevalonate + ATP -> ADP + CO2 + Isopentenyl diphosphate + phosphate | cytosol | - | GG5_RS0112330 | -
IPDDI: Isopentenyl-Diphosphate D-Isomerase | Isopentenyl diphosphate <-> Dimethylallyl diphosphate | cytosol | 5.3.3.2 | GG5_RS0105930 | -